1261067.4 (emmamglass/Gardnerella_Pangenome): Glycerolipid metabolism
Organism: Gardnerella vaginalis JCP8151A
5 reactions and 7 genes.
The model file names no subsystems; reactions are grouped by the subsystem or pathway that their identifiers have in BiGG, VMH, KEGG or MetaCyc, so a group may be only a fragment of its pathway.
Identifiers like gvh:HMPREF9231_0959 are KEGG genes, often of other species, which seem to stand in for this genome's matching genes.

1. Sn-Glycerol-3-Phosphate Phosphohydrolase, EC 3.1.3.21
   Glycerol-3-phosphate + H2O => Glycerol + Phosphate  (cytosol)
   Genes: gvh:HMPREF9231_0959 or gom:D7316_01316

2. Phosphatidylglycerol:Membrane-Derived-Oligosaccharide-D-Glucose Glycerophosphotransferase, EC 2.7.8.20
   Phosphatidylglycerol + Diglucosyl-diacylglycerol <=> Glycerophosphoglycoglycerolipid + 1,2-Diacyl-sn-glycerol  (cytosol)
   Genes: ctet:BN906_02139

3. ATP:1,2-diacylglycerol 3-phosphotransferase, EC 2.7.1.107
   1,2-Diacyl-sn-glycerol + ATP <=> 1,2-diacyl-sn-glycerol 3-phosphate + ADP + H+  (cytosol)
   Genes: apr:Apre_0330 or bdn:BBDE_0462

4. Acyl-Coa:1-Acyl-Sn-Glycerol-3-Phosphate 2-O-Acyltransferase, EC 2.3.1.51
   CoA + 2 H+ + 1,2-diacyl-sn-glycerol 3-phosphate <=> 1-Acyl-sn-glycerol 3-phosphate + Acyl-CoA  (cytosol)
   Genes: gvg:HMPREF0421_20601

5. UDPglucose:1,2-diacylglycerol 3-D-glucosyltransferase, EC 2.4.1.157, 2.4.1.336
   UDP-glucose + 1,2-Diacyl-sn-glycerol <=> Glcbeta1->3acyl2Gro + UDP  (cytosol)
   Genes: gvg:HMPREF0421_20434

Genes: gvh:HMPREF9231_0959, gom:D7316_01316, apr:Apre_0330, bdn:BBDE_0462, gvg:HMPREF0421_20434, ctet:BN906_02139, gvg:HMPREF0421_20601